PWY-6369, PWY-6371 in an organism or community that the file does not name
Subsystem of Generated from BioCyc Pathway/Genome Database (bernardnguyen/RetSynth), a genome-scale metabolic model of an organism or community that the file does not name. It holds 8 reactions and 6 genes.

reaction | equation | compartment | EC | gene rule | PMID
RXN-10971 | H+ + phytate + ATP => 1D-myo-inositol 3-diphosphate 1,2,4,5,6-pentakisphosphate + ADP | CCO-CYTOSOL | 2.7.4.21 | (HS07278) or (HS09822) | -
RXN-10973 | 1D-myo-inositol 3-diphosphate 1,2,4,5,6-pentakisphosphate + ATP => 3,5-bisdiphosphoinositol-1D-myo-inositol 2,3,4,6-tetrakisphosphate + ADP + H+ | CCO-CYTOSOL | 2.7.4.24 | (HS00942) or (HS08619) or (HS10997) | -
ATP:1D-myo-inositol-hexakisphosphate 5-phosphotransferase | D-myo-inositol 1,3,4,5,6-pentakisphosphate + ATP => a diphospho-1D-myo-inositol tetrakisphosphate + ADP | CCO-CYTOSOL | 2.7.1.- | HS07712 | -
ATP:1D-myo-inositol-hexakisphosphate phosphotransferase | H+ + phytate + ATP => 1D-myo-inositol 1-diphosphate 2,3,4,5,6-pentakisphosphate + ADP + H+ | CCO-CYTOSOL | 2.7.4.24 | (HS07278) or (HS09822) | -
ATP:1D-myo-inositol 1-diphosphate 2,3,4,5,6-pentakisphosphate 5-phosphotransferase | 1D-myo-inositol 1-diphosphate 2,3,4,5,6-pentakisphosphate + ATP => 1D-myo-inositol 1,5-bis(diphosphate) 2,3,4,6-tetrakisphosphate + ADP | CCO-CYTOSOL | 2.7.4.21, 2.7.4.24 | (HS00942) or (HS08619) or (HS10997) | -
2.7.1.152-RXN | H+ + phytate + ATP => 1D-myoinositol 5-diphosphate 1,2,3,4,6-pentakisphosphate + ADP + H+ | CCO-CYTOSOL | 2.7.4.21 | (HS00942) or (HS08619) or (HS10997) | -
RXN-10979 | 1D-myoinositol 5-diphosphate 1,2,3,4,6-pentakisphosphate + ATP => 3,5-bisdiphosphoinositol-1D-myo-inositol 2,3,4,6-tetrakisphosphate + ADP | CCO-CYTOSOL | 2.7.4.24 | (HS07278) or (HS09822) | -
2.7.4.24-RXN | 1D-myoinositol 5-diphosphate 1,2,3,4,6-pentakisphosphate + ATP => 1D-myo-inositol 1,5-bis(diphosphate) 2,3,4,6-tetrakisphosphate + ADP | CCO-CYTOSOL | 2.7.4.24 | (HS07278) or (HS09822) | -

Genes: HS07278, HS09822, HS00942, HS08619, HS10997, HS07712